One subsystem of filtered-Reactions.tbl (DriesClose/Validation-PaRMMoSaHN), a genome-scale metabolic model of an organism or community that the file does not name: 8 reactions and 3 genes.

1. 3alpha-Hydroxy-5beta-cholanate:NAD+ oxidoreductase, EC 1.1.1.52
   NAD + Lithocholate <-> H+ + NADH + 3-Oxo-5beta-cholanate  (cytosol)
   Genes: EABAIN_05235
   KEGG R04139; MetaNetX MNXR108682

2. lithocholate dehydrogenase, EC 1.1.1.392
   NADP + Lithocholate <-> H+ + NADPH + 3-Oxo-5beta-cholanate  (cytosol)
   Genes: EABAIN_04195

3. 3beta-hydroxycholanate 3-dehydrogenase (NAD+) forming isoLCA, EC 1.1.1.357
   NAD + Isolithocholate <-> H+ + NADH + 3-Oxo-5beta-cholanate  (cytosol)
   Genes: EABAIN_04295

4. 3beta-hydroxycholanate 3-dehydrogenase (NADP+) forming isoLCA, EC 1.1.1.357
   NADP + Isolithocholate <-> H+ + NADPH + 3-Oxo-5beta-cholanate  (cytosol)
   Genes: EABAIN_04295

5. 3beta-hydroxycholanate 3-dehydrogenase (NAD+) forming isoDCA, EC 1.1.1.357
   NAD + 3beta,12alpha-dihydroxy-5beta-cholan-24-oate <-> H+ + NADH + (5beta,12alpha)-12-hydroxy-3-oxocholan-24-oate  (cytosol)
   Genes: EABAIN_04295

6. 3alpha-hydroxycholanate dehydrogenase (NADP+) utilizing DCA, EC 1.1.1.392
   NADP + Deoxycholate <-> H+ + NADPH + (5beta,12alpha)-12-hydroxy-3-oxocholan-24-oate  (cytosol)
   Genes: EABAIN_04195

7. 3alpha-hydroxycholanate dehydrogenase (NAD+) utilizing DCA
   NAD + Deoxycholate <-> H+ + NADH + (5beta,12alpha)-12-hydroxy-3-oxocholan-24-oate  (cytosol)
   Genes: EABAIN_05235

8. 3beta-hydroxycholanate 3-dehydrogenase (NADP+) forming isoDCA, EC 1.1.1.357
   NADP + 3beta,12alpha-dihydroxy-5beta-cholan-24-oate <-> H+ + NADPH + (5beta,12alpha)-12-hydroxy-3-oxocholan-24-oate  (cytosol)
   Genes: EABAIN_04295

Subsystem: ISOBILE-BIOSYN